SRR9205698.asm1 (Gibbons-Lab/2021_microbiome_course_data): Channel-type facilitator
Organism: an organism or community that the file does not name
3 reactions and 6 genes.
The model file names no subsystems; reactions are grouped by the subsystem or pathway that their identifiers have in BiGG, VMH, KEGG or MetaCyc, so a group may be only a fragment of its pathway.

1. Potassium transport out via proton antiport (Kt3r)
   H+ [extracellular space] + Potassium [cytosol] => H+ [cytosol] + Potassium [extracellular space]
   Genes: k141_32_318

2. Nitrite transport, extracellular (NARK)
   Nitrite [cytosol] <=> Nitrite [extracellular space]
   Genes: k141_48_100

3. Cation Diffusion Facilitator (Cdf) Tcdb:2.A.4.2.3 (r2465_1)
   Zinc [extracellular space] => Zinc [cytosol]
   Genes: k141_14_86 or k141_1_57 or k141_37_22 or k141_37_434